Generic genome-scale metabolic model of Homo sapiens (QuantitativeBiology/ai-hackathon-humangem): Fatty acid activation (endoplasmic reticular)
Organism: Homo sapiens
55 reactions and 10 genes.

1. long-chain-fatty-acid-CoA ligase (lauric acid) (MAR02942), EC 6.2.1.3
   ATP + CoA + lauric acid => AMP + lauroyl-CoA + PPi  (endoplasmic reticulum)
   Genes: ACSL4 or ACSBG1 or ACSL3 or ACSBG2 or SLC27A2 or ACSL1 or ACSL6 or ACSL5

2. long-chain-fatty-acid-CoA ligase (tridecylic acid) (MAR02943), EC 6.2.1.3
   ATP + CoA + tridecylic acid => AMP + PPi + tridecanoyl-CoA  (endoplasmic reticulum)
   Genes: ACSL4 or ACSBG1 or ACSL3 or ACSBG2 or SLC27A2 or ACSL1 or ACSL6 or ACSL5

3. long-chain-fatty-acid-CoA ligase (myristic acid) (MAR02944), EC 6.2.1.3
   ATP + CoA + myristic acid => AMP + myristoyl-CoA + PPi  (endoplasmic reticulum)
   Genes: ACSL4 or ACSBG1 or ACSL3 or ACSBG2 or SLC27A2 or ACSL1 or ACSL6 or ACSL5

4. long-chain-fatty-acid-CoA ligase (physeteric acid) (MAR02945), EC 6.2.1.3
   ATP + CoA + physeteric acid => 5-tetradecenoyl-CoA + AMP + PPi  (endoplasmic reticulum)
   Genes: ACSL4 or ACSBG1 or ACSL3 or ACSBG2 or SLC27A2 or ACSL1 or ACSL6 or ACSL5

5. long-chain-fatty-acid-CoA ligase ((9E)-tetradecenoic acid) (MAR02946), EC 6.2.1.3
   (9E)-tetradecenoic acid + ATP + CoA => (9E)-tetradecenoyl-CoA + AMP + PPi  (endoplasmic reticulum)
   Genes: ACSL4 or ACSBG1 or ACSL3 or ACSBG2 or SLC27A2 or ACSL1 or ACSL6 or ACSL5

6. long-chain-fatty-acid-CoA ligase ((7Z)-tetradecenoic acid) (MAR02947), EC 6.2.1.3
   (7Z)-tetradecenoic acid + ATP + CoA => (7Z)-tetradecenoyl-CoA + AMP + PPi  (endoplasmic reticulum)
   Genes: ACSL4 or ACSBG1 or ACSL3 or ACSBG2 or SLC27A2 or ACSL1 or ACSL6 or ACSL5

7. long-chain-fatty-acid-CoA ligase (pentadecylic acid) (MAR02948), EC 6.2.1.3
   ATP + CoA + pentadecylic acid => AMP + pentadecanoyl-CoA + PPi  (endoplasmic reticulum)
   Genes: ACSL4 or ACSBG1 or ACSL3 or ACSBG2 or SLC27A2 or ACSL1 or ACSL6 or ACSL5

8. Palmitate:CoA ligase (AMP-forming) (MAR02949), EC 6.2.1.3
   ATP + CoA + palmitate => AMP + palmitoyl-CoA + PPi  (endoplasmic reticulum)
   Genes: ACSL4 or ACSBG1 or ACSL3 or ACSBG2 or SLC27A2 or ACSL1 or ACSL6 or ACSL5
   Evidence: PMID 8584017, 10548543, 17379924, 17681178, 10548543

9. long-chain-fatty-acid-CoA ligase (7-palmitoleic acid) (MAR02951), EC 6.2.1.3
   7-palmitoleic acid + ATP + CoA => 7-hexadecenoyl-CoA + AMP + PPi  (endoplasmic reticulum)
   Genes: ACSL4 or ACSBG1 or ACSL3 or ACSBG2 or SLC27A2 or ACSL1 or ACSL6 or ACSL5

10. long-chain-fatty-acid-CoA ligase (palmitolate) (MAR02952), EC 6.2.1.3
   ATP + CoA + palmitolate => AMP + palmitoleoyl-CoA + PPi  (endoplasmic reticulum)
   Genes: ACSL4 or ACSBG1 or ACSL3 or ACSBG2 or SLC27A2 or ACSL1 or ACSL6 or ACSL5
   Evidence: PMID 8584017, 9784915, 10479480

11. long-chain-fatty-acid-CoA ligase (margaric acid) (MAR02954), EC 6.2.1.3
   ATP + CoA + margaric acid => AMP + heptadecanoyl-CoA + PPi  (endoplasmic reticulum)
   Genes: ACSL4 or ACSBG1 or ACSL3 or ACSBG2 or SLC27A2 or ACSL1 or ACSL6 or ACSL5

12. long-chain-fatty-acid-CoA ligase ((10Z)-heptadecenoic acid) (MAR02955), EC 6.2.1.3
   (10Z)-heptadecenoic acid + ATP + CoA => (10Z)-heptadecenoyl-CoA + AMP + PPi  (endoplasmic reticulum)
   Genes: ACSL4 or ACSBG1 or ACSL3 or ACSBG2 or SLC27A2 or ACSL1 or ACSL6 or ACSL5

13. long-chain-fatty-acid-CoA ligase (9-heptadecylenic acid) (MAR02956), EC 6.2.1.3
   9-heptadecylenic acid + ATP + CoA => 9-heptadecenoyl-CoA + AMP + PPi  (endoplasmic reticulum)
   Genes: ACSL4 or ACSBG1 or ACSL3 or ACSBG2 or SLC27A2 or ACSL1 or ACSL6 or ACSL5

14. long-chain-fatty-acid-CoA ligase (stearate) (MAR02957), EC 6.2.1.3
   ATP + CoA + stearate => AMP + PPi + stearoyl-CoA  (endoplasmic reticulum)
   Genes: ACSL4 or ACSBG1 or ACOT2 or ACSL3 or ACSBG2 or SLC27A2 or ACSL1 or ACSL6 or ACOT4 or ACSL5
   Evidence: PMID 8584017

15. long-chain-fatty-acid-CoA ligase (oleate) (MAR02959), EC 6.2.1.3
   ATP + CoA + oleate => AMP + oleoyl-CoA + PPi  (endoplasmic reticulum)
   Genes: ACSL4 or ACSBG1 or ACSL3 or ACSBG2 or SLC27A2 or ACSL1 or ACSL6 or ACSL5
   Evidence: PMID 8584017

16. long-chain-fatty-acid-CoA ligase (elaidate) (MAR02961), EC 6.2.1.3
   ATP + CoA + elaidate => (9E)-octadecenoyl-CoA + AMP + PPi  (endoplasmic reticulum)
   Genes: ACSL4 or ACSBG1 or ACSL3 or ACSBG2 or SLC27A2 or ACSL1 or ACSL6 or ACSL5

17. long-chain-fatty-acid-CoA ligase ((13Z)-octadecenoic acid) (MAR02962), EC 6.2.1.3
   (13Z)-octadecenoic acid + ATP + CoA => (13Z)-octadecenoyl-CoA + AMP + PPi  (endoplasmic reticulum)
   Genes: ACSL4 or ACSBG1 or ACSL3 or ACSBG2 or SLC27A2 or ACSL1 or ACSL6 or ACSL5

18. long-chain-fatty-acid-CoA ligase (cis-vaccenic acid) (MAR02963), EC 6.2.1.3
   ATP + cis-vaccenic acid + CoA => AMP + cis-vaccenoyl-CoA + PPi  (endoplasmic reticulum)
   Genes: ACSL4 or ACSBG1 or ACSL3 or ACSBG2 or SLC27A2 or ACSL1 or ACSL6 or ACSL5

19. long-chain-fatty-acid-CoA ligase ((6Z,9Z)-octadecadienoic acid) (MAR02964), EC 6.2.1.3
   (6Z,9Z)-octadecadienoic acid + ATP + CoA => (6Z,9Z)-octadecadienoyl-CoA + AMP + PPi  (endoplasmic reticulum)
   Genes: ACSL4 or ACSBG1 or ACSL3 or ACSBG2 or SLC27A2 or ACSL1 or ACSL6 or ACSL5

20. long-chain-fatty-acid-CoA ligase (nonadecylic acid) (MAR02965), EC 6.2.1.3
   ATP + CoA + nonadecylic acid => AMP + nonadecanoyl-CoA + PPi  (endoplasmic reticulum)
   Genes: ACSL4 or ACSBG1 or ACSL3 or ACSBG2 or SLC27A2 or ACSL1 or ACSL6 or ACSL5

21. long-chain-fatty-acid-CoA ligase (eicosanoate) (MAR02966), EC 6.2.1.3
   ATP + CoA + eicosanoate => AMP + eicosanoyl-CoA + PPi  (endoplasmic reticulum)
   Genes: ACSL4 or ACSBG1 or ACSL3 or ACSBG2 or SLC27A2 or ACSL1 or ACSL6 or ACSL5

22. long-chain-fatty-acid-CoA ligase (cis-gondoic acid) (MAR02967), EC 6.2.1.3
   ATP + cis-gondoic acid + CoA => (11Z)-eicosenoyl-CoA + AMP + PPi  (endoplasmic reticulum)
   Genes: ACSL4 or ACSBG1 or ACSL3 or ACSBG2 or SLC27A2 or ACSL1 or ACSL6 or ACSL5

23. long-chain-fatty-acid-CoA ligase ((13Z)-eicosenoic acid) (MAR02968), EC 6.2.1.3
   (13Z)-eicosenoic acid + ATP + CoA => (13Z)-eicosenoyl-CoA + AMP + PPi  (endoplasmic reticulum)
   Genes: ACSL4 or ACSBG1 or ACSL3 or ACSBG2 or SLC27A2 or ACSL1 or ACSL6 or ACSL5

24. long-chain-fatty-acid-CoA ligase (9-eicosenoic acid) (MAR02969), EC 6.2.1.3
   9-eicosenoic acid + ATP + CoA => 9-eicosenoyl-CoA + AMP + PPi  (endoplasmic reticulum)
   Genes: ACSL4 or ACSBG1 or ACSL3 or ACSBG2 or SLC27A2 or ACSL1 or ACSL6 or ACSL5

25. long-chain-fatty-acid-CoA ligase (8,11-eicosadienoic acid) (MAR02970), EC 6.2.1.3
   8,11-eicosadienoic acid + ATP + CoA => (8Z,11Z)-eicosadienoyl-CoA + AMP + PPi  (endoplasmic reticulum)
   Genes: ACSL4 or ACSBG1 or ACSL3 or ACSBG2 or SLC27A2 or ACSL1 or ACSL6 or ACSL5

26. long-chain-fatty-acid-CoA ligase (mead acid) (MAR02971), EC 6.2.1.3
   ATP + CoA + mead acid => (5Z,8Z,11Z)-eicosatrienoyl-CoA + AMP + PPi  (endoplasmic reticulum)
   Genes: ACSL4 or ACSBG1 or ACSL3 or ACSBG2 or SLC27A2 or ACSL1 or ACSL6 or ACSL5

27. long-chain-fatty-acid-CoA ligase (heneicosanoic acid) (MAR02972), EC 6.2.1.3
   ATP + CoA + heneicosanoic acid => AMP + heneicosanoyl-CoA + PPi  (endoplasmic reticulum)
   Genes: ACSL4 or ACSBG1 or ACSL3 or ACSBG2 or SLC27A2 or ACSL1 or ACSL6 or ACSL5

28. long-chain-fatty-acid-CoA ligase (behenic acid) (MAR02973), EC 6.2.1.3
   ATP + behenic acid + CoA => AMP + docosanoyl-CoA + PPi  (endoplasmic reticulum)
   Genes: ACSL4 or ACSBG1 or ACSL3 or ACSBG2 or SLC27A2 or ACSL1 or ACSL6 or ACSL5

29. long-chain-fatty-acid-CoA ligase (cis-erucic acid) (MAR02974), EC 6.2.1.3
   ATP + cis-erucic acid + CoA => (13Z)-docosenoyl-CoA + AMP + PPi  (endoplasmic reticulum)
   Genes: ACSL4 or ACSBG1 or ACSL3 or ACSBG2 or SLC27A2 or ACSL1 or ACSL6 or ACSL5

30. long-chain-fatty-acid-CoA ligase (cis-cetoleic acid) (MAR02975), EC 6.2.1.3
   ATP + cis-cetoleic acid + CoA => (11Z)-docosenoyl-CoA + AMP + PPi  (endoplasmic reticulum)
   Genes: ACSL4 or ACSBG1 or ACSL3 or ACSBG2 or SLC27A2 or ACSL1 or ACSL6 or ACSL5

31. long-chain-fatty-acid-CoA ligase (tricosanoic acid) (MAR02976), EC 6.2.1.3
   ATP + CoA + tricosanoic acid => AMP + PPi + tricosanoyl-CoA  (endoplasmic reticulum)
   Genes: ACSL4 or ACSBG1 or ACSL3 or ACSBG2 or SLC27A2 or ACSL1 or ACSL6 or ACSL5

32. long-chain-fatty-acid-CoA ligase (lignocerate) (MAR02977), EC 6.2.1.3
   ATP + CoA + lignocerate => AMP + PPi + tetracosanoyl-CoA  (endoplasmic reticulum)
   Genes: ACSL4 or ACSBG1 or ACSL3 or ACSBG2 or SLC27A2 or ACSL1 or ACSL6 or ACSL5

33. long-chain-fatty-acid-CoA ligase (nervonic acid) (MAR02978), EC 6.2.1.3
   ATP + CoA + nervonic acid => (15Z)-tetracosenoyl-CoA + AMP + PPi  (endoplasmic reticulum)
   Genes: ACSL4 or ACSBG1 or ACSL3 or ACSBG2 or SLC27A2 or ACSL1 or ACSL6 or ACSL5

34. long-chain-fatty-acid-CoA ligase (cerotic acid) (MAR02979), EC 6.2.1.3
   ATP + cerotic acid + CoA => AMP + hexacosanoyl-CoA + PPi  (endoplasmic reticulum)
   Genes: ACSL4 or ACSBG1 or ACSL3 or ACSBG2 or SLC27A2 or ACSL1 or ACSL6 or ACSL5

35. long-chain-fatty-acid-CoA ligase (ximenic acid) (MAR02980), EC 6.2.1.3
   ATP + CoA + ximenic acid => AMP + hexacosenoyl-CoA + PPi  (endoplasmic reticulum)
   Genes: ACSL4 or ACSBG1 or ACSL3 or ACSBG2 or SLC27A2 or ACSL1 or ACSL6 or ACSL5

36. long-chain-fatty-acid-CoA ligase (linolenate) (MAR02981), EC 6.2.1.3
   ATP + CoA + linolenate => AMP + linolenoyl-CoA + PPi  (endoplasmic reticulum)
   Genes: ACSL4 or ACSBG1 or ACSL3 or ACSBG2 or SLC27A2 or ACSL1 or ACSL6 or ACSL5

37. long-chain-fatty-acid-CoA ligase (stearidonic acid) (MAR02982), EC 6.2.1.3
   ATP + CoA + stearidonic acid => (6Z,9Z,12Z,15Z)-octadecatetraenoyl-CoA + AMP + PPi  (endoplasmic reticulum)
   Genes: ACSL4 or ACSBG1 or ACSL3 or ACSBG2 or SLC27A2 or ACSL1 or ACSL6 or ACSL5

38. long-chain-fatty-acid-CoA ligase (omega-3-arachidonic acid) (MAR02983), EC 6.2.1.3
   ATP + CoA + omega-3-arachidonic acid => (8Z,11Z,14Z,17Z)-eicosatetraenoyl-CoA + AMP + PPi  (endoplasmic reticulum)
   Genes: ACSL4 or ACSBG1 or ACSL3 or ACSBG2 or SLC27A2 or ACSL1 or ACSL6 or ACSL5

39. long-chain-fatty-acid-CoA ligase (EPA) (MAR02984), EC 6.2.1.3
   ATP + CoA + EPA => (5Z,8Z,11Z,14Z,17Z)-eicosapentaenoyl-CoA + AMP + PPi  (endoplasmic reticulum)
   Genes: ACSL4 or ACSBG1 or ACSL3 or ACSBG2 or SLC27A2 or ACSL1 or ACSL6 or ACSL5
   Evidence: PMID 10479480, 9784915, 10479480, 9784915

40. long-chain-fatty-acid-CoA ligase (DPA) (MAR02985), EC 6.2.1.3
   ATP + CoA + DPA => (7Z,10Z,13Z,16Z,19Z)-docosapentaenoyl-CoA + AMP + PPi  (endoplasmic reticulum)
   Genes: ACSL4 or ACSBG1 or ACSL3 or ACSBG2 or SLC27A2 or ACSL1 or ACSL6 or ACSL5

41. long-chain-fatty-acid-CoA ligase ((9Z,12Z,15Z,18Z,21Z)-TPA) (MAR02986), EC 6.2.1.3
   (9Z,12Z,15Z,18Z,21Z)-TPA + ATP + CoA => (9Z,12Z,15Z,18Z,21Z)-tetracosapentaenoyl-CoA + AMP + PPi  (endoplasmic reticulum)
   Genes: ACSL4 or ACSBG1 or ACSL3 or ACSBG2 or SLC27A2 or ACSL1 or ACSL6 or ACSL5

42. long-chain-fatty-acid-CoA ligase ((6Z,9Z,12Z,15Z,18Z,21Z)-THA) (MAR02987), EC 6.2.1.3
   (6Z,9Z,12Z,15Z,18Z,21Z)-THA + ATP + CoA => (6Z,9Z,12Z,15Z,18Z,21Z)-tetracosahexaenoyl-CoA + AMP + PPi  (endoplasmic reticulum)
   Genes: ACSL4 or ACSBG1 or ACSL3 or ACSBG2 or SLC27A2 or ACSL1 or ACSL6 or ACSL5
   Evidence: PMID 9784915, 9784915

43. long-chain-fatty-acid-CoA ligase (DHA) (MAR02988), EC 6.2.1.3
   ATP + CoA + DHA => (4Z,7Z,10Z,13Z,16Z,19Z)-docosahexaenoyl-CoA + AMP + PPi  (endoplasmic reticulum)
   Genes: ACSL4 or ACSBG1 or ACSL3 or ACSBG2 or SLC27A2 or ACSL1 or ACSL6 or ACSL5

44. long-chain-fatty-acid-CoA ligase ((11Z,14Z,17Z)-eicosatrienoic acid) (MAR02989), EC 6.2.1.3
   (11Z,14Z,17Z)-eicosatrienoic acid + ATP + CoA => (11Z,14Z,17Z)-eicosatrienoyl-CoA + AMP + PPi  (endoplasmic reticulum)
   Genes: ACSL4 or ACSBG1 or ACSL3 or ACSBG2 or SLC27A2 or ACSL1 or ACSL6 or ACSL5

45. long-chain-fatty-acid-CoA ligase (13,16,19-docosatrienoic acid) (MAR02990), EC 6.2.1.3
   13,16,19-docosatrienoic acid + ATP + CoA => 13,16,19-docosatrienoyl-CoA + AMP + PPi  (endoplasmic reticulum)
   Genes: ACSL4 or ACSBG1 or ACSL3 or ACSBG2 or SLC27A2 or ACSL1 or ACSL6 or ACSL5

46. long-chain-fatty-acid-CoA ligase (linoleate) (MAR02991), EC 6.2.1.3
   ATP + CoA + linoleate => AMP + linoleoyl-CoA + PPi  (endoplasmic reticulum)
   Genes: ACSL4 or ACSBG1 or ACSL3 or ACSBG2 or SLC27A2 or ACSL1 or ACSL6 or ACSL5
   Evidence: PMID 8584017

47. long-chain-fatty-acid-CoA ligase (gamma-linolenate) (MAR02992), EC 6.2.1.3
   ATP + CoA + gamma-linolenate => AMP + gamma-linolenoyl-CoA + PPi  (endoplasmic reticulum)
   Genes: ACSL4 or ACSBG1 or ACSL3 or ACSBG2 or SLC27A2 or ACSL1 or ACSL6 or ACSL5
   Evidence: PMID 8584017

48. long-chain-fatty-acid-CoA ligase (dihomo-gamma-linolenate) (MAR02994), EC 6.2.1.3
   ATP + CoA + dihomo-gamma-linolenate => AMP + dihomo-gamma-linolenoyl-CoA + PPi  (endoplasmic reticulum)
   Genes: ACSL4 or ACSBG1 or ACSL3 or ACSBG2 or SLC27A2 or ACSL1 or ACSL6 or ACSL5

49. Arachidonate:CoA ligase (AMP-forming) (MAR02996), EC 6.2.1.3
   arachidonate + ATP + CoA => AMP + arachidonoyl-CoA + PPi  (endoplasmic reticulum)
   Genes: ACSL4 or ACSBG1 or ACSL3 or ACSBG2 or SLC27A2 or ACSL1 or ACSL6 or ACSL5
   Evidence: PMID 8584017, 12525535, 11889465

50. long-chain-fatty-acid-CoA ligase (adrenic acid) (MAR02998), EC 6.2.1.3
   adrenic acid + ATP + CoA => (7Z,10Z,13Z,16Z)-docosatetraenoyl-CoA + AMP + PPi  (endoplasmic reticulum)
   Genes: ACSL4 or ACSBG1 or ACSL3 or ACSBG2 or SLC27A2 or ACSL1 or ACSL6 or ACSL5

51. long-chain-fatty-acid-CoA ligase ((9Z,12Z,15Z,18Z)-TTA) (MAR02999), EC 6.2.1.3
   (9Z,12Z,15Z,18Z)-TTA + ATP + CoA => (9Z,12Z,15Z,18Z)-tetracosatetraenoyl-CoA + AMP + PPi  (endoplasmic reticulum)
   Genes: ACSL4 or ACSBG1 or ACSL3 or ACSBG2 or SLC27A2 or ACSL1 or ACSL6 or ACSL5

52. long-chain-fatty-acid-CoA ligase ((6Z,9Z,12Z,15Z,18Z)-TPA) (MAR03000), EC 6.2.1.3
   (6Z,9Z,12Z,15Z,18Z)-TPA + ATP + CoA => (6Z,9Z,12Z,15Z,18Z)-tetracosapentaenoyl-CoA + AMP + PPi  (endoplasmic reticulum)
   Genes: ACSL4 or ACSBG1 or ACSL3 or ACSBG2 or SLC27A2 or ACSL1 or ACSL6 or ACSL5
   Evidence: PMID 10479480, 9784915, 10479480, 9784915

53. long-chain-fatty-acid-CoA ligase ((4Z,7Z,10Z,13Z,16Z)-DPA) (MAR03001), EC 6.2.1.3
   (4Z,7Z,10Z,13Z,16Z)-DPA + ATP + CoA => (4Z,7Z,10Z,13Z,16Z)-docosapentaenoyl-CoA + AMP + PPi  (endoplasmic reticulum)
   Genes: ACSL4 or ACSBG1 or ACSL3 or ACSBG2 or SLC27A2 or ACSL1 or ACSL6 or ACSL5

54. long-chain-fatty-acid-CoA ligase ((11Z,14Z)-eicosadienoic acid) (MAR03002), EC 6.2.1.3
   (11Z,14Z)-eicosadienoic acid + ATP + CoA => (11Z,14Z)-eicosadienoyl-CoA + AMP + PPi  (endoplasmic reticulum)
   Genes: ACSL4 or ACSBG1 or ACSL3 or ACSBG2 or SLC27A2 or ACSL1 or ACSL6 or ACSL5

55. long-chain-fatty-acid-CoA ligase ((13Z,16Z)-docosadienoic acid) (MAR03003), EC 6.2.1.3
   (13Z,16Z)-docosadienoic acid + ATP + CoA => (13Z,16Z)-docosadienoyl-CoA + AMP + PPi  (endoplasmic reticulum)
   Genes: ACSL4 or ACSBG1 or ACSL3 or ACSBG2 or SLC27A2 or ACSL1 or ACSL6 or ACSL5

Genes: ACSL4, ACSBG1, ACSL3, ACSBG2, SLC27A2, ACSL1, ACSL6, ACSL5, ACOT2, ACOT4